Automatically generated from KEGG database (eljungqvist/eciGEL): Pentose phosphate pathway, Purine metabolism
Organism: an organism or community that the file does not name
9 reactions and 5 genes.

1. ATP:D-ribose-5-phosphate diphosphotransferase, EC 2.7.6.1
   ATP + D-Ribose 5-phosphate -> AMP + H+ + 5-Phospho-alpha-D-ribose 1-diphosphate  (cytosol)
   Genes: IB49_10425
   Note: Included by getKEGGModelForOrganism (using HMMs)

2. D-Ribose 1,5-phosphomutase, EC 5.4.2.2, 5.4.2.7
   alpha-D-Ribose 1-phosphate -> D-Ribose 5-phosphate  (cytosol)
   Genes: IB49_13260
   Note: Included by getKEGGModelForOrganism (using HMMs)

3. D-Ribose 1,5-phosphomutase (reversible), EC 5.4.2.2, 5.4.2.7
   D-Ribose 5-phosphate -> alpha-D-Ribose 1-phosphate  (cytosol)
   Genes: IB49_13260
   Note: Included by getKEGGModelForOrganism (using HMMs)

4. D-Ribose 1,5-phosphomutase, EC 5.4.2.2, 5.4.2.7
   alpha-D-Ribose 1-phosphate -> D-Ribose 5-phosphate  (cytosol)
   Genes: IB49_03370
   Note: Included by getKEGGModelForOrganism (using HMMs)

5. D-Ribose 1,5-phosphomutase (reversible), EC 5.4.2.2, 5.4.2.7
   D-Ribose 5-phosphate -> alpha-D-Ribose 1-phosphate  (cytosol)
   Genes: IB49_03370
   Note: Included by getKEGGModelForOrganism (using HMMs)

6. D-Ribose 1,5-phosphomutase, EC 5.4.2.2, 5.4.2.7
   alpha-D-Ribose 1-phosphate -> D-Ribose 5-phosphate  (cytosol)
   Genes: IB49_12195
   Note: Included by getKEGGModelForOrganism (using HMMs)

7. D-Ribose 1,5-phosphomutase (reversible), EC 5.4.2.2, 5.4.2.7
   D-Ribose 5-phosphate -> alpha-D-Ribose 1-phosphate  (cytosol)
   Genes: IB49_12195
   Note: Included by getKEGGModelForOrganism (using HMMs)

8. D-Ribose 1,5-phosphomutase, EC 5.4.2.2, 5.4.2.7
   alpha-D-Ribose 1-phosphate -> D-Ribose 5-phosphate  (cytosol)
   Genes: IB49_09085
   Note: Included by getKEGGModelForOrganism (using HMMs)

9. D-Ribose 1,5-phosphomutase (reversible), EC 5.4.2.2, 5.4.2.7
   D-Ribose 5-phosphate -> alpha-D-Ribose 1-phosphate  (cytosol)
   Genes: IB49_09085
   Note: Included by getKEGGModelForOrganism (using HMMs)

Genes: IB49_10425, IB49_13260, IB49_03370, IB49_12195, IB49_09085